One subsystem of Lactobacillus_delbrueckii_subsp_bulgaricus_ATCC_BAA_365 (opencobra/cobratoolbox), a genome-scale metabolic model of Lactobacillus delbrueckii: 5 reactions and 3 genes.

1. b-galactosidase, EC 3.2.1.108, 3.2.1.23
   H2O + Lactose => D-glucose + D-Galactose  (cytosol)
   Genes: 321956.5.peg.960

2. galactokinase
   ATP + D-Galactose => H+ + ADP + (2R,3R,4S,5R,6R)-3,4,5-trihydroxy-6-(hydroxymethyl)oxan-2-yl phosphate  (cytosol)

3. UDPglucose--hexose-1-phosphate uridylyltransferase, EC 2.7.7.12
   (2R,3R,4S,5R,6R)-3,4,5-trihydroxy-6-(hydroxymethyl)oxan-2-yl phosphate + UDPglucose <=> D-Glucose 1-phosphate + UDP-D-galactose(2-)  (cytosol)

4. UTP-glucose-1-phosphate uridylyltransferase
   H+ + UTP + D-Glucose 1-phosphate <=> Diphosphate + UDPglucose  (cytosol)
   Genes: 321956.5.peg.442

5. UDPglucose 4-epimerase, EC 5.1.3.2
   UDPglucose <=> UDP-D-galactose(2-)  (cytosol)
   Genes: 321956.5.peg.1430

Genes: 321956.5.peg.442, 321956.5.peg.960, 321956.5.peg.1430

Subsystem: Galactose metabolism